ROS detoxification in Homo sapiens
Subsystem of ecModel_batch (SysBioChalmers/EnzymeConstrained_humanModels), a genome-scale metabolic model of Homo sapiens. It holds 9 reactions and 5 genes.

reaction | equation | compartment | EC | gene rule | PMID
arm_HMR_3960: (arm) | 2 H+ + 2 O2- -> pmet_HMR_3960 | cytosol | - | SOD2 or SOD1 or ENSG00000285441 | -
HMR_3960No1: (No1) | pmet_HMR_3960 [cytosol] + 1.3889e-08 prot_P04179 [extracellular] -> H2O2 [cytosol] + O2 [cytosol] | several | - | SOD2 | -
HMR_3960No2: (No2) | pmet_HMR_3960 [cytosol] + 1.3889e-08 prot_P00441 [extracellular] -> H2O2 [cytosol] + O2 [cytosol] | several | - | SOD1 | -
HMR_3980No1: (No1) | 2 H2O2 [cytosol] + 2.5602e-09 prot_P04040 [extracellular] -> 2 H2O [cytosol] + O2 [cytosol] | several | - | CAT | -
HMR_3982No1: (No1) | 2 H2O2 [mitochondria] + 2.5602e-09 prot_P04040 [extracellular] -> 2 H2O [mitochondria] + O2 [mitochondria] | several | - | CAT | -
HMR_8409No1: (No1) | 2 H+ + 2 O2- + 1.3889e-08 prot_P08294 -> H2O2 + O2 | extracellular | - | SOD3 | -
HMR_8410No1: (No1) | 2 H+ [mitochondria] + 2 O2- [mitochondria] + 1.3889e-08 prot_P04179 [extracellular] -> H2O2 [mitochondria] + O2 [mitochondria] | several | - | SOD2 | -
HMR_8413No1: (No1) | 2 H+ [nucleus] + 2 O2- [nucleus] + 1.3889e-08 prot_P00441 [extracellular] -> H2O2 [nucleus] + O2 [nucleus] | several | - | SOD1 | -
HMR_8415No1: (No1) | 2 H+ [peroxisome] + 2 O2- [peroxisome] + 1.3889e-08 prot_P00441 [extracellular] -> H2O2 [peroxisome] + O2 [peroxisome] | several | - | SOD1 | -

Genes: SOD2, SOD1, ENSG00000285441, CAT, SOD3